Biosynthesis of nucleotide sugars - Plasmodium berghei
KEGG pathway pbe01250
Organism: Plasmodium berghei (Eukaryotes > Protists > Alveolates > Apicomplexans)
Genes are placed on KEGG's reference pathway by orthology. The organism may not use every step.
Class: Pathway map

UDP-Glc biosynthesis, Glc => UDP-Glc (module M00549, complete in this genome)
Step 1: alpha-D-Glucose => alpha-D-Glucose 6-phosphate. ATP + alpha-D-Glucose <=> ADP + alpha-D-Glucose 6-phosphate (R01786, EC 2.7.1.1). Catalysed by hexokinase: PBANKA_1122900 (55150594).
Step 2: alpha-D-Glucose 6-phosphate => D-Glucose 1-phosphate. D-Glucose 1-phosphate <=> alpha-D-Glucose 6-phosphate (R00959, EC 5.4.2.2). Catalysed by phosphoglucomutase: PBANKA_1210900 (55150959).
Step 3: D-Glucose 1-phosphate => UDP-glucose. UTP + D-Glucose 1-phosphate <=> Diphosphate + UDP-glucose (R00289, EC 2.7.7.64). Catalysed by UDP-sugar pyrophosphorylase: PBANKA_1232300 (55151174).

GDP-Man biosynthesis, Man => GDP-Man (module M01015, complete in this genome)
Step 1: D-Mannose => D-Mannose 6-phosphate. ATP + D-Mannose <=> ADP + D-Mannose 6-phosphate (R01326, EC 2.7.1.1). Catalysed by hexokinase: PBANKA_1122900.
Step 2: D-Mannose 6-phosphate <=> D-Mannose 1-phosphate (R01818, EC 5.4.2.8). Catalysed by phosphomannomutase: PBANKA_0501700 (55148320).
Step 3: D-Mannose 1-phosphate => GDP-mannose. GTP + D-Mannose 1-phosphate <=> Diphosphate + GDP-mannose (R00885, EC 2.7.7.13). Catalysed by mannose-1-phosphate guanylyltransferase: PBANKA_1022300 (55150153).

GDP-L-Fuc biosynthesis, GDP-Man => GDP-L-Fuc (module M01016, complete in this genome)
Step 1: GDP-mannose => GDP-4-dehydro-6-deoxy-D-mannose. GDP-mannose <=> GDP-4-dehydro-6-deoxy-D-mannose + H2O (R00888, EC 4.2.1.47). Catalysed by GDPmannose 4,6-dehydratase: PBANKA_1423700 (55152271).
Step 2: GDP-4-dehydro-6-deoxy-D-mannose => GDP-L-fucose. GDP-L-fucose + NADP+ <=> GDP-4-dehydro-6-deoxy-D-mannose + NADPH + H+ (R05692, EC 1.1.1.271). Catalysed by GDP-L-fucose synthase: PBANKA_1212400 (55150974).

UDP-GlcNAc biosynthesis, eukaryotes, Fru-6P => UDP-GlcNAc (module M00892, partly present)
Step 1: D-Fructose 6-phosphate => D-Glucosamine 6-phosphate. L-Glutamine + D-Fructose 6-phosphate <=> L-Glutamate + D-Glucosamine 6-phosphate (R00768, EC 2.6.1.16). Catalysed by glutamine---fructose-6-phosphate transaminase (isomerizing): PBANKA_0509300 (55148397).
Step 2: D-Glucosamine 6-phosphate => N-Acetyl-D-glucosamine 6-phosphate. Reaction R02058. No gene is listed for this step.
Step 3: N-Acetyl-D-glucosamine 6-phosphate <=> N-Acetyl-alpha-D-glucosamine 1-phosphate (R08193, EC 5.4.2.3). Catalysed by phosphoacetylglucosamine mutase: PBANKA_0918200 (55149638).
Step 4: N-Acetyl-alpha-D-glucosamine 1-phosphate => UDP-N-acetyl-alpha-D-glucosamine. UTP + N-Acetyl-alpha-D-glucosamine 1-phosphate <=> Diphosphate + UDP-N-acetyl-alpha-D-glucosamine (R00416, EC 2.7.7.23). Catalysed by UDP-N-acetylglucosamine/UDP-N-acetylgalactosamine diphosphorylase: PBANKA_1356600 (55151922).

Further reactions
* N-Acetyl-alpha-D-galactosamine 1-phosphate => UDP-N-acetyl-D-galactosamine. UTP + N-Acetyl-alpha-D-galactosamine 1-phosphate <=> Diphosphate + UDP-N-acetyl-D-galactosamine (R10183, EC 2.7.7.83). Catalysed by UDP-N-acetylglucosamine/UDP-N-acetylgalactosamine diphosphorylase: PBANKA_1356600.
* D-Glucuronate 1-phosphate => UDP-glucuronate. UTP + D-Glucuronate 1-phosphate <=> Diphosphate + UDP-glucuronate (R01381, EC 2.7.7.64). Catalysed by UDP-sugar pyrophosphorylase: PBANKA_1232300.
* beta-L-Arabinose 1-phosphate => UDP-L-arabinose. UTP + beta-L-Arabinose 1-phosphate <=> Diphosphate + UDP-L-arabinose (R03077, EC 2.7.7.64). Catalysed by UDP-sugar pyrophosphorylase: PBANKA_1232300.
* alpha-D-Glucose 6-phosphate <=> D-Fructose 6-phosphate (R13199, EC 5.3.1.9). Catalysed by glucose-6-phosphate isomerase: PBANKA_1008800 (55150009).
* D-Fructose => D-Fructose 6-phosphate. ATP + D-Fructose <=> ADP + D-Fructose 6-phosphate (R00760, EC 2.7.1.1). Catalysed by hexokinase: PBANKA_1122900.
* D-Glucosamine => D-Glucosamine 6-phosphate. ATP + D-Glucosamine <=> ADP + D-Glucosamine 6-phosphate (R01961, EC 2.7.1.1). Catalysed by hexokinase: PBANKA_1122900.

Modules complete in this genome
* UDP-Glc biosynthesis, Glc => UDP-Glc (M00549)
* GDP-L-Fuc biosynthesis, GDP-Man => GDP-L-Fuc (M01016)
* GDP-Man biosynthesis, Man => GDP-Man (M01015)
